One subsystem of Andres (Talon-Jost/SynCom), a genome-scale metabolic model of an organism or community that the file does not name: 10 reactions and 8 genes.

reaction | equation | compartment | EC | gene rule | PMID
acetaldehyde:NAD+ oxidoreductase (CoA-acetylating) | NAD + CoA + Acetaldehyde <-> H+ + NADH + Acetyl-CoA | cytosol | 1.2.1.10 | gnl_DSMZ_unitig_0_quiver_consensus_4027484_4028419 or gnl_DSMZ_unitig_0_quiver_consensus_4341386_4342318 | -
4-hydroxy-2-oxopentanoate pyruvate-lyase (acetaldehyde-forming) | Pyruvate + Acetaldehyde <-> 4-Hydroxy-2-oxovalerate | cytosol | 4.1.3.39 | gnl_DSMZ_unitig_0_quiver_consensus_3934321_3935115 or gnl_DSMZ_unitig_0_quiver_consensus_4028455_4029456 or gnl_DSMZ_unitig_0_quiver_consensus_4342355_4343344 or gnl_DSMZ_unitig_0_quiver_consensus_5348134_5348883 | -
butanal:NAD+ oxidoreductase (CoA-acylating) | NAD + CoA + Butanal <-> H+ + NADH + Butyryl-CoA | cytosol | 1.2.1.10 | gnl_DSMZ_unitig_0_quiver_consensus_4027484_4028419 or gnl_DSMZ_unitig_0_quiver_consensus_4341386_4342318 | -
2-oxopent-4-enoate hydratase | H2O + Oxopent-4-enoate -> 4-Hydroxy-2-oxovalerate | cytosol | 4.2.1.80 | gnl_DSMZ_unitig_0_quiver_consensus_4026697_4027455 or gnl_DSMZ_unitig_0_quiver_consensus_4340578_4341381 | -
4-Carboxy-4-hydroxy-2-oxoadipate hydro-lyase | 4-Carboxy-4-hydroxy-2-oxoadipate <-> H2O + 4-Carboxy-2-oxo-3-hexenedioate | cytosol | 4.2.1.80 | gnl_DSMZ_unitig_0_quiver_consensus_4026697_4027455 or gnl_DSMZ_unitig_0_quiver_consensus_4340578_4341381 | -
rxn03609 | H2O + 2-Oxohex-trans-4-enoate <-> 4-Hydroxy-2-oxohexanoate | cytosol | 4.2.1.80 | gnl_DSMZ_unitig_0_quiver_consensus_4026697_4027455 or gnl_DSMZ_unitig_0_quiver_consensus_4340578_4341381 | -
4-hydroxy-2-oxopentanoate aldolase(p-xylene) | Pyruvate + Propanal <-> 4-Hydroxy-2-oxohexanoate | cytosol | 4.1.3.39 | gnl_DSMZ_unitig_0_quiver_consensus_3934321_3935115 or gnl_DSMZ_unitig_0_quiver_consensus_4028455_4029456 or gnl_DSMZ_unitig_0_quiver_consensus_4342355_4343344 or gnl_DSMZ_unitig_0_quiver_consensus_5348134_5348883 | -
4-Hydroxy-2-oxohexanoate hydro-lyase | H2O + 2-Hydroxy-cis-hex-2,4-dienoate -> 4-Hydroxy-2-oxohexanoate | cytosol | 4.2.1.80 | gnl_DSMZ_unitig_0_quiver_consensus_4026697_4027455 or gnl_DSMZ_unitig_0_quiver_consensus_4340578_4341381 | -
4-oxalmesaconate hydratase | H2O + 4-Carboxy-2-hydroxyhexa-2,4-dienedioate <-> 4-oxalcitromalate | cytosol | 4.2.1.80 | gnl_DSMZ_unitig_0_quiver_consensus_4026697_4027455 or gnl_DSMZ_unitig_0_quiver_consensus_4340578_4341381 | -
2-keto-4-pentenoate (vinylpyruvate)hydratase | H2O + 2-keto-4-pentenoate -> 4-Hydroxy-2-oxovalerate | cytosol | 4.2.1.80 | gnl_DSMZ_unitig_0_quiver_consensus_4026697_4027455 or gnl_DSMZ_unitig_0_quiver_consensus_4340578_4341381 | -

Subsystem: 2-hydroxypenta-2,4-dienoate degradation